Pathway: Cornified envelope formation - Bacillus sp. BH072
KEGG pathway bacb04382
Organism: Bacillus sp. BH072 (Prokaryotes > Bacteria > Bacilli > Bacillus)
Derived from the reference map by orthology, which does not show that the pathway is active here.
Class: Organismal Systems > Development and regeneration

Genes:
* OY17_12810: glycosyl hydrolase [K01201; EC 3.2.1.45]
* OY17_01865: histidine ammonia-lyase [K01745; EC 4.3.1.3]
